YK0002 (franciscozorrilla/melanie_screen_GEMs): TCA cycle
Organism: an organism or community that the file does not name
3 reactions and 3 genes.
The model file names no subsystems; reactions are grouped by the subsystem or pathway that their identifiers have in BiGG, VMH, KEGG or MetaCyc, so a group may be only a fragment of its pathway.

- ATP + Bicarbonate + Pyruvate => ADP + H+ + Oxaloacetate + Phosphate in the cytosol. Pyruvate carboxylase (EC 6.4.1.1), encoded by NZ_CP030105_1_1041 or NZ_CP030105_1_1476.
- NAD+ + Dihydrolipoamide => H+ + NADH + Lipoamide in the cytosol. Pyruvate dehydrogenase (dihydrolipoamide dehydrogenase) reversible (EC 1.8.1.4), encoded by NZ_CP030105_1_1486.
- 2-Oxoglutarate + H+ + Lipoamide <=> CO2 + S Succinyldihydrolipoamide in the cytosol. Oxoglutarate dehydrogenase (lipoamide) (EC 1.2.4.2), no gene assigned.

Genes: NZ_CP030105_1_1041, NZ_CP030105_1_1476, NZ_CP030105_1_1486